One subsystem of 29466.62 (emmamglass/Bacterial_Pathogens_GENRE_Database), a genome-scale metabolic model of Veillonella parvula: 7 reactions and 15 genes.
The model file names no subsystems; reactions are grouped by the subsystem or pathway that their identifiers have in BiGG, VMH, KEGG or MetaCyc, so a group may be only a fragment of its pathway.
The model names genes by KEGG entries, such as rta:Rta_34460. These are probably homologs, not this organism's own genes.

1. N-Benzoylglycine amidohydrolase, EC 3.5.1.32
   Hippurate + H2O <-> Benzoate + Glycine  (cytosol)
   Genes: rta:Rta_34460 or ebt:EBL_c29610 or ngg:RG540_CH38170 or ngl:RG1141_CH37520 or ppw:PputW619_2549

2. 2-phenylacetamide amidohydrolase, EC 3.5.1.4
   2-Phenylacetamide + H2O + H+ <-> NH3 + PACT  (cytosol)
   Genes: lagg:B0E33_10030 or vei:Veis_0353

3. Phenylacetate-Coa Ligase, EC 6.2.1.30
   PACT + ATP + CoA -> Phenylacetyl-CoA + PPi + AMP + 2 H+  (cytosol)
   Genes: dwd:DSCW_47150

4. R09840, EC 3.1.2.-
   H2O + Phenylacetyl-CoA -> 2-phenylacetate + CoA + H+  (cytosol)
   Genes: hau:Haur_0009

5. Caffeoyl-CoA O-methyltransferase, EC 2.1.1.104
   Caffeoyl-CoA + S-Adenosyl-L-methionine <-> Feruloyl-CoA + S-Adenosyl-homocysteine + H+  (cytosol)
   Genes: bce:BC4378

6. D-Phenylalanine:2-oxoglutarate aminotransferase, EC 2.6.1.21
   D-Phenylalanine + 2-Oxoglutarate <-> Phenylpyruvate + D-Glutamate  (cytosol)
   Genes: vpr:Vpar_0421

7. Phenylalanine Transaminase, EC 2.6.1.1, 2.6.1.5, 2.6.1.57
   L-Glutamate + Phenylpyruvate <-> 2-Oxoglutarate + L-Phenylalanine  (cytosol)
   Genes: vpr:Vpar_1105 or vpr:Vpar_0132 or mdv:C5Q96_00430 or vpr:Vpar_0075

Subsystem: Phenylalanine metabolism